Flavonoid, isoflavonoid, and polyphenol metabolism in Enterococcus faecium C309
Subsystem of AGORA2 Enterococcus faecium C309, a genome-scale metabolic model of Enterococcus faecium C309, version 2.01. It holds 18 reactions and 18 genes.

- S-Adenosyl-L-methionine + zymosterol ⇌ S-Adenosyl-L-homocysteine + Fecosterol + proton in the cytosol. S-Adenosyl-L-methionine:zymosterol C-methyltransferase, encoded by Y51_RS0105035 or WP_002294416.1.
- S-Adenosyl-L-methionine + Bergaptol ⇌ S-Adenosyl-L-homocysteine + Bergapten + proton in the cytosol. S-Adenosyl-L-methionine:bergaptol O-methyltransferase, encoded by E6A31_RS11835 [WP_002286175.1].
- S-Adenosyl-L-methionine + Cycloartenol ⇌ 24-Methylenecycloartanol + S-Adenosyl-L-homocysteine + proton in the cytosol. S-Adenosyl-L-methionine: Cycloartenol Methyltransferase, encoded by Y51_RS0105035 or WP_002294416.1.
- S-Adenosyl-L-methionine + Apigenin ⇌ Acacetin + S-Adenosyl-L-homocysteine + proton in the cytosol. S-Adenosyl-L-methionine:5,7,4-trihydroxyflavone 4-O-methyltransferase, encoded by Y51_RS0106925 or E6A31_RS06720 [WP_002295921.1].
- Caffeoyl-CoA + Pelargonidin 3,5-di-beta-D-glucoside ⇌ Coenzyme A + proton + Pelargonidin 3-glucoside 5-caffeoylglucoside in the cytosol. hydroxycinnamoyl-CoA:anthocyanidin 3,5-diglucoside 5-O-glucoside-6-O-hydroxycinnamoyltransferase, encoded by Y51_RS0113025 or Y51_RS0110990.
- Caffeoyl-CoA + Delphinidin 3,5-diglucoside ⇌ Coenzyme A + Delphinidin 3-glucoside 5-caffoyl-glucoside + proton in the cytosol. hydroxycinnamoyl-CoA:anthocyanidin 3,5-diglucoside 5-O-glucoside-6-O-hydroxycinnamoyltransferase, encoded by Y51_RS0113025 or Y51_RS0110990.
- 4-coumaroyl-CoA(4-) + Pelargonidin 3,5-di-beta-D-glucoside ⇌ Pelargonidin 3-O-beta-D-glucoside 5-O-(6-coumaroyl-beta-D-glucoside) + Coenzyme A in the cytosol. hydroxycinnamoyl-CoA:anthocyanidin 3,5-diglucoside 5-O-glucoside-6-O-hydroxycinnamoyltransferase, encoded by Y51_RS0110990 or Y51_RS0113025.
- 4-coumaroyl-CoA(4-) + Delphinidin 3,5-diglucoside ⇌ Delphinidin 3-O-beta-D-glucoside 5-O-(6-coumaroyl-beta-D-glucoside) + Coenzyme A in the cytosol. hydroxycinnamoyl-CoA:anthocyanidin 3,5-diglucoside 5-O-glucoside-6-O-hydroxycinnamoyltransferase, encoded by Y51_RS0113025 or Y51_RS0110990.
- Caffeoyl-CoA + Cyanin ⇌ Cyanidin 3-glucoside 5-caffeoylglucoside + Coenzyme A + proton in the cytosol. hydroxycinnamoyl-CoA:anthocyanidin 3,5-diglucoside 5-O-glucoside-6-O-hydroxycinnamoyltransferase, encoded by Y51_RS0110990 or Y51_RS0113025.
- 4-coumaroyl-CoA(4-) + Cyanin ⇌ Cyanidin 3-O-beta-D-glucoside 5-O-(6-coumaroyl-beta-D-glucoside) + Coenzyme A in the cytosol. hydroxycinnamoyl-CoA:anthocyanidin 3,5-diglucoside 5-O-glucoside-6-O-hydroxycinnamoyltransferase, encoded by Y51_RS0110990 or Y51_RS0113025.
- 4-Methylumbelliferyl acetate + Water ⇌ Acetate + proton + Hymecromone in the cytosol. 4-Methylumbelliferyl-acetate acylhydrolase, encoded by WP_002302941.1.
- Nicotinamide adenine dinucleotide + (R)-Mandelate ⇌ Benzoylformate + proton + Nicotinamide adenine dinucleotide - reduced in the cytosol. (R)-mandelate:NAD+ 2-oxidoreductase, encoded by Y51_RS0103435 or E6A31_RS02070 [WP_002286873.1].
- Water + Nicotinamide adenine dinucleotide + (R)-(+)-Citronellal ⇌ Citronellate + 2 proton + Nicotinamide adenine dinucleotide - reduced in the cytosol. (R)-(+)-Citronellal:NAD+ Oxidoreductase, encoded by E6A31_RS02070 [WP_002286873.1] or Y51_RS0103435.
- Water + Nicotinamide adenine dinucleotide + (S)-3,7-Dimethyloct-6-enal ⇌ Citronellate + 2 proton + Nicotinamide adenine dinucleotide - reduced in the cytosol. (S)-(-)-Citronellal:NAD+ Oxidoreductase, encoded by E6A31_RS02070 [WP_002286873.1] or Y51_RS0103435.
- Nicotinamide adenine dinucleotide phosphate + Thiomorpholine 3-carboxylate ⇌ 3,4-Dehydrothiomorpholine-3-carboxylate + proton + Nicotinamide adenine dinucleotide phosphate - reduced in the cytosol. thiomorpholine-3-carboxylate:NADP+ 5,6-oxidoreductase, encoded by WP_016922376.1 or WP_002339142.1.
- Nicotinamide adenine dinucleotide + Thiomorpholine 3-carboxylate ⇌ 3,4-Dehydrothiomorpholine-3-carboxylate + proton + Nicotinamide adenine dinucleotide - reduced in the cytosol. thiomorpholine-3-carboxylate:NAD+ 5,6-oxidoreductase, encoded by WP_002339142.1 or WP_016922376.1.
- Violaxanthin ⇌ Neoxanthin in the cytosol. violaxanthin-neoxanthin isomerase (epoxide-opening), encoded by Y51_RS0108700 or E6A31_RS07370 [WP_002295197.1] or Y51_RS0111630 or E6A31_RS02800 [WP_002296174.1] or E6A31_RS11630 [WP_002294557.1] or Y51_RS0116140.
- 9-cis-Neoxanthin ⇌ 9-cis-Violaxanthin in the cytosol. violaxanthin-neoxanthin isomerase (epoxide-opening), encoded by Y51_RS0116140 or E6A31_RS11630 [WP_002294557.1] or E6A31_RS02800 [WP_002296174.1] or Y51_RS0111630 or E6A31_RS07370 [WP_002295197.1] or Y51_RS0108700.

Genes: Y51_RS0105035, WP_002294416.1, E6A31_RS11835, Y51_RS0113025, Y51_RS0110990, WP_002302941.1, Y51_RS0103435, E6A31_RS02070, Y51_RS0106925, E6A31_RS06720, WP_016922376.1, WP_002339142.1, Y51_RS0108700, E6A31_RS07370, Y51_RS0111630, E6A31_RS02800, E6A31_RS11630, Y51_RS0116140